Lactobacillus jensenii strain SNUV360 (Tjmoutinho/Lactobacillus): Riboflavin metabolism
Organism: Lactobacillus jensenii
8 reactions and 5 genes.
The model file names no subsystems; reactions are grouped by the subsystem or pathway that their identifiers have in BiGG, VMH, KEGG or MetaCyc, so a group may be only a fragment of its pathway.

- D-Ribulose5-phosphate -> Formate + H+ + 3-4-dihydroxy-2-butanone4-phosphate in the cytosol. D-ribulose 5-phosphate formate-lyase (L-3,4-dihydroxybutan-2-one 4-phosphate-forming) (EC 4.1.99.12), encoded by 109790__SBML_DOT!SBML_DOT__peg_._126 and 109790__SBML_DOT!SBML_DOT__peg_._126.
- 4--1-D-Ribitylamino-5-aminouracil + 3-4-dihydroxy-2-butanone4-phosphate <-> 2 H2O + Phosphate + H+ + 6-7-Dimethyl-8--1-D-ribityllumazine in the cytosol. 5-amino-6-(D-ribitylamino)uracil butanedionetransferase (EC 2.5.1.78), encoded by 109790__SBML_DOT!SBML_DOT__peg_._127.
- H+ + 2 6-7-Dimethyl-8--1-D-ribityllumazine -> Riboflavin + 4--1-D-Ribitylamino-5-aminouracil in the cytosol. 6,7-Dimethyl-8-(1-D-ribityl)lumazine:6,7-dimethyl-8-(1-D-ribityl)lumazine 2,3-butanediyltransferase (EC 2.5.1.9), encoded by 109790__SBML_DOT!SBML_DOT__peg_._125.
- ATP + Riboflavin <-> ADP + FMN + H+ in the cytosol. ATP:riboflavin 5'-phosphotransferase (EC 2.7.1.26), encoded by 109790__SBML_DOT!SBML_DOT__peg_._805 and 109790__SBML_DOT!SBML_DOT__peg_._805.
- ATP + FMN -> PPi + FAD in the cytosol. ATP:FMN adenylyltransferase (EC 2.7.7.2), encoded by 109790__SBML_DOT!SBML_DOT__peg_._805 and 109790__SBML_DOT!SBML_DOT__peg_._805.
- 3 H2O + GTP -> PPi + Formate + 3 H+ + 2,5-Diamino-6-(5'-phosphoribosylamino)-4-pyrimidineone in the cytosol. GTP 7,8-8,9-dihydrolase (diphosphate-forming) (EC 3.5.4.25), encoded by 109790__SBML_DOT!SBML_DOT__peg_._126.
- H2O + H+ + 2,5-Diamino-6-(5'-phosphoribosylamino)-4-pyrimidineone -> NH3 + 5-Amino-6--5-phosphoribosylaminouracil in the cytosol. 2,5-Diamino-6-hydroxy-4-(5-phosphoribosylamino)-pyrimidine 2-aminohydrolase (EC 3.5.4.26), encoded by 109790__SBML_DOT!SBML_DOT__peg_._124 and 109790__SBML_DOT!SBML_DOT__peg_._124.
- NADP + 5-Amino-6--5-phosphoribitylaminouracil <-> NADPH + H+ + 5-Amino-6--5-phosphoribosylaminouracil in the cytosol. 5-amino-6-(5-phosphoribitylamino)uracil:NADP+ 1'-oxidoreductase (EC 1.1.1.193), encoded by 109790__SBML_DOT!SBML_DOT__peg_._124 or 109790__SBML_DOT!SBML_DOT__peg_._124.

Genes: 109790__SBML_DOT!SBML_DOT__peg_._126, 109790__SBML_DOT!SBML_DOT__peg_._805, 109790__SBML_DOT!SBML_DOT__peg_._127, 109790__SBML_DOT!SBML_DOT__peg_._125, 109790__SBML_DOT!SBML_DOT__peg_._124